AGORA2 Photorhabdus luminescens NBAII H75HRPL105, a genome-scale metabolic model of Photorhabdus luminescens NBAII H75HRPL105: subsystems with one or two reactions
Reactions are grouped by the subsystem they have in other AGORA2 strains.

Polycyclic aromatic hydrocarbon degradation
1. Salicylate hydroxylase (EC 1.14.13.1) (1H2NPTH)
   1-Hydroxy-2-naphthoate + 2 H+ + NADH + O2 => 1,2-Naphthalenediol + CO2 + H2O + NAD+  (cytoplasm)
   Genes: X537_RS13155 or X537_RS00335
2. salicylate,NADH:oxygen oxidoreductase (1-hydroxylating, decarboxylating) (SALCACD), EC 1.14.13.1
   H+ + NADH + O2 + Salicylic acid, o-Hydroxybenzoic acid => Catechol + CO2 + H2O + NAD+  (cytoplasm)
   Genes: X537_RS00335 or X537_RS13155

Benzoate degradation
1. 4-oxalocrotonate tautomerase (2HMCOXT), EC 5.3.2.6
   2-Hydroxymuconate <=> 4-Oxalocrotonate  (cytoplasm)
   Genes: X537_RS05585
2. 3-oxoadipate enol-lactone hydrolase (OXOAEL), EC 3.1.1.24
   5-Oxo-4,5-dihydrofuran-2-acetate + H2O => 3-Oxoadipate + H+  (cytoplasm)
   Genes: X537_RS17545

Carbon fixation pathways in prokaryotes
1. 3-Hydroxypropionyl-CoA hydro-lyase (3HPCOAHL)
   3-hydroxypropanoyl-CoA(4-) <=> H2O + acryloyl-CoA(4-)  (cytoplasm)
   Genes: X537_RS17975 or X537_RS01725

Aminobenzoate degradation
1. 4-Nitrophenyl phosphate phosphohydrolase (4NTPPH2), EC 3.1.3.1, 3.1.3.2, 3.1.3.41
   4-nitrophenyl phosphate(2-) + H2O => H+ + phosphate + 4-Hydroxynitrobenzene, p-Nitrophenol  (cytoplasm)
   Genes: X537_RS20285

Nucleotide sugar metabolism
1. Glucose-1-Phosphate Thymidylyltransferase (G1PTT), EC 2.7.7.24
   dTTP + D-Glucose 1-phosphate + H+ => dTDP-glucose(2-) + Diphosphate  (cytoplasm)
   Genes: X537_RS06185
2. DTDPglucose 4, 6-Dehydratase (TDPGDH), EC 4.2.1.46
   dTDP-glucose(2-) => dTDP-4-dehydro-6-deoxy-alpha-D-glucose(2-) + H2O  (cytoplasm)
   Genes: X537_RS06190

tRNA Charging
1. glutamyl-tRNA reductase (GLUTRR), EC 1.2.1.70
   L-Glutamyl-tRNA(Glu) + H+ + NADPH => L-Glutamate 1-semialdehyde + NADP+ + tRNA (Glu)  (cytoplasm)
   Genes: X537_RS20365
2. Glutamyl-tRNA synthetase (GLUTRS), EC 6.1.1.17
   ATP + L-glutamate + tRNA (Glu) => AMP + L-Glutamyl-tRNA(Glu) + Diphosphate  (cytoplasm)
   Genes: X537_RS22245

Tetrahydrobiopterin metabolism
1. GTP Cyclohydrolase I (GTPCI), EC 3.5.4.16
   GTP + H2O => 7,8-dihydroneopterin 3-triphosphate(4-) + Formate + H+  (cytoplasm)
   Genes: X537_RS02300 or X537_RS09405

Miscellaneous
1. Carboxylic Acid Dissociation (H2CO3D), EC 4.2.1.1
   CO2 + H2O <=> H+ + Bicarbonate  (cytoplasm)
   Genes: X537_RS20590 or X537_RS00405 or X537_RS18780

Drug metabolism
1. H+/K+ Gastric/Non-Gastric P-ATPase And ABC ATPase, periplasmatic (HKtpp), EC 3.6.3.10, 3.6.3.12
   ATP [cytoplasm] + H2O [cytoplasm] + potassium [periplasm] => ADP [cytoplasm] + H+ [periplasm] + potassium [cytoplasm] + phosphate [cytoplasm]
2. NAD(P) transhydrogenase, periplasmatic (THD2pp), EC 1.6.1.1
   2 H+ [periplasm] + NADH [cytoplasm] + NADP+ [cytoplasm] => 2 H+ [cytoplasm] + NAD+ [cytoplasm] + NADPH [cytoplasm]

Squalene and cholesterol synthesis
1. Isopentenyl-Diphosphate D-Isomerase (IPDDI), EC 5.3.3.2
   Isopentenyl diphosphate <=> Dimethylallyl diphosphate  (cytoplasm)
   Genes: X537_RS16490 or X537_RS15220

Oxidative phosphorylation
1. Inorganic Diphosphatase (PPA), EC 3.6.1.1
   H2O + Diphosphate => H+ + 2 phosphate  (cytoplasm)
   Genes: X537_RS14005

Lipoate metabolism
1. RE1944 (RE1944C), EC 2.3.1.65
   ATP + Lipoate <=> lipoyl-AMP(1-) + Diphosphate  (cytoplasm)
   Genes: X537_RS15525

Selenoamino acid metabolism
1. Selenophosphate Synthase (SELNPS), EC 2.7.9.3
   ATP + H2O + Selenide => AMP + phosphate + Selenophosphate  (cytoplasm)
   Genes: X537_RS19630